Cardiolipin Biosynthesis CL(10:0/15:1(11Z)/23:1(11Z)/24:1(11Z)) (PW005027)

Organism: Saccharomyces cerevisiae S288C
Source: YMDB

Proteins
Probable 1-acyl-sn-glycerol-3-phosphate acyltransferase (SLC1, YDL052C, P33333); Glycerol-3-phosphate O-acyltransferase 1 (GPT1, YBL011W, P32784); Glycerol-3-phosphate O-acyltransferase 2 (GPT2, YKR067W, P36148); Lysophospholipid acyltransferase (ALE1, YOR175C, Q08548); CDP-diacylglycerol--glycerol-3-phosphate 3-phosphatidyltransferase (PGS1, YCL004W, P25578); Phosphatidate cytidylyltransferase (CDS1, YBR029C, P38221); Cardiolipin synthase (CRD1, YDL142C, Q07560); Lipase 5 (TGL5, YOR081C, Q12043); Lipase 4 (TGL4, YKR089C, P36165); Phosphatidylglycerophosphatase GEP4, mitochondrial (GEP4, YHR100C, P38812); Taz1p (N1NWI7); Cld1p (N1P9W4); Mitochondrial distribution and morphology protein 35 (MDM35, YKL053C-A, O60200); Mitochondrial distribution and morphology protein 10 (MDM10, YAL010C, P18409); Maintenance of mitochondrial morphology protein 1 (MMM1, YLL006W, P41800); Mitochondrial distribution and morphology protein 34 (MDM34, YGL219C, P53083); Phosphatidate cytidylyltransferase, mitochondrial (TAM41, YGR046W, P53230); Protein UPS1, mitochondrial (UPS1, YLR193C, Q05776); Lysophosphatidic acid:oleoyl-CoA acyltransferase 1 (LOA1, YPR139C, Q06508); Mitochondrial distribution and morphology protein 12 (MDM12, YOL009C, Q92328)

Metabolites
Coenzyme A; Glycerol 3-phosphate; Pyrophosphate; LPA(16:0/0:0); Cytidine triphosphate; Palmityl-CoA; Dihydroxyacetone phosphate; Cytidine monophosphate; NADPH; NADP; hexadec-2-enoyl-CoA; palmitoyl-CoA; hydron; water; phosphate; PA(16:0/16:1(9Z)); CL(10:0/15:1(11Z)/23:1(11Z)/24:1(11Z)); 1-MLCL(0:0/16:0/16:0/16:0); 2-MLCL(16:0/16:0/16:0/0:0); CDP-DG(10:0/15:1(11Z)); CDP-DG(23:1(11Z)/24:1(11Z)); PA(10:0/15:1(11Z)); PGP(16:0/16:0); PG(16:0/16:0); Glycerone phosphate

Reactions of these enzymes among the pathway's metabolites
1. PA(10:0/15:1(11Z)) + Hydrogen Ion + Cytidine triphosphate => Pyrophosphate + CDP-DG(10:0/15:1(11Z)); enzyme: Phosphatidate cytidylyltransferase (CDS1), Phosphatidate cytidylyltransferase, mitochondrial (TAM41)
2. CDP-DG(10:0/15:1(11Z)) + Glycerol 3-phosphate => PGP(16:0/16:0) + Hydrogen Ion + Cytidine monophosphate; enzyme: CDP-diacylglycerol--glycerol-3-phosphate 3-phosphatidyltransferase (PGS1)
3. PGP(16:0/16:0) + water => phosphate + PG(16:0/16:0); enzyme: Phosphatidylglycerophosphatase GEP4, mitochondrial (GEP4)
4. PG(16:0/16:0) + CDP-DG(23:1(11Z)/24:1(11Z)) => Cytidine monophosphate + Hydrogen Ion + CL(10:0/15:1(11Z)/23:1(11Z)/24:1(11Z)); enzyme: Cardiolipin synthase (CRD1)
5. CL(10:0/15:1(11Z)/23:1(11Z)/24:1(11Z)) => 1-MLCL(0:0/16:0/16:0/16:0); enzyme: Cld1p (N1P9W4)
6. 2-MLCL(16:0/16:0/16:0/0:0) => CL(10:0/15:1(11Z)/23:1(11Z)/24:1(11Z)); enzyme: Taz1p (N1NWI7)